Cardiolipin Biosynthesis CL(18:1(11Z)/18:1(9Z)/18:2(9Z,12Z)/18:0) (SMP0070520, PW071536)

Organism: Mus musculus
Category: Metabolic

Description
Cardiolipin (CL) is an important component of the inner mitochondrial membrane where it constitutes about 20% of the total lipid composition. It is essential for the optimal function of numerous enzymes that are involved in mitochondrial energy metabolism (Wikipedia). Cardiolipin biosynthesis occurs mainly in the mitochondria, but there also exists an alternative synthesis route for CDP-diacylglycerol that takes place in the endoplasmic reticulum. This second route may supplement this pathway. All membrane-localized enzymes are coloured dark green in the image. First, dihydroxyacetone phosphate (or glycerone phosphate) from glycolysis is used by the cytosolic enzyme glycerol-3-phosphate dehydrogenase [NAD(+)] to synthesize sn-glycerol 3-phosphate. Second, the mitochondrial outer membrane enzyme glycerol-3-phosphate acyltransferase esterifies an acyl-group to the sn-1 position of sn-glycerol 3-phosphate to form 1-acyl-sn-glycerol 3-phosphate (lysophosphatidic acid or LPA). Third, the enzyme 1-acyl-sn-glycerol-3-phosphate acyltransferase converts LPA into phosphatidic acid (PA or 1,2-diacyl-sn-glycerol 3-phosphate) by esterifying an acyl-group to the sn-2 position of the glycerol backbone. PA is then transferred to the inner mitochondrial membrane to continue cardiolipin synthesis. Fourth, magnesium-dependent phosphatidate cytidylyltransferase catalyzes the conversion of PA into CDP-diacylglycerol. Fifth, CDP-diacylglycerol--glycerol-3-phosphate 3-phosphatidyltransferase synthesizes phosphatidylglycerophosphate (PGP). Sixth, phosphatidylglycerophosphatase and protein-tyrosine phosphatase dephosphorylates PGP to form phosphatidylglycerol (PG). Last, cardiolipin synthase catalyzes the synthesis of cardiolipin by transferring a phosphatidyl group from a second CDP-diacylglycerol to PG. It requires a divalent metal cation cofactor.

Proteins
Glycerol-3-phosphate acyltransferase 1, mitochondrial (Gpam, Q61586); Phosphatidylglycerophosphatase and protein-tyrosine phosphatase 1 (Ptpmt1, Q66GT5); CDP-diacylglycerol--glycerol-3-phosphate 3-phosphatidyltransferase, mitochondrial (Pgs1, Q8BHF7); Phosphatidate cytidylyltransferase 2 (Cds2, Q99L43); 1-acyl-sn-glycerol-3-phosphate acyltransferase epsilon (Agpat5, Q9D1E8); Cardiolipin synthase (CMP-forming) (Crls1, Q80ZM8); Glycerol-3-phosphate dehydrogenase [NAD(+)], cytoplasmic (Gpd1, P13707)

Metabolites
CDP-DG(18:1(11Z)/18:1(9Z)); CDP-DG(18:2(9Z,12Z)/18:0); CL(18:1(11Z)/18:1(9Z)/18:2(9Z,12Z)/18:0); Coenzyme A; Cytidine monophosphate; Cytidine triphosphate; Dihydroxyacetone phosphate; Glycerol 3-phosphate; Hydrogen Ion; LPA(18:1(11Z)/0:0); NAD; NADH; Oleoyl-CoA; PA(18:1(11Z)/18:1(9Z)); PG(18:1(11Z)/18:1(9Z)); PGP(18:1(11Z)/18:1(9Z)); Phosphate; Pyrophosphate; Water; cis-Vaccenoyl-CoA

Reactions
1. NADH + Dihydroxyacetone phosphate + Hydrogen Ion => NAD + Glycerol 3-phosphate; catalysed by Glycerol-3-phosphate dehydrogenase [NAD(+)], cytoplasmic (Gpd1)
2. Glycerol 3-phosphate + cis-Vaccenoyl-CoA => Coenzyme A + LPA(18:1(11Z)/0:0); catalysed by Glycerol-3-phosphate acyltransferase 1, mitochondrial (Gpam)
3. Oleoyl-CoA + LPA(18:1(11Z)/0:0) => Coenzyme A + PA(18:1(11Z)/18:1(9Z)); catalysed by 1-acyl-sn-glycerol-3-phosphate acyltransferase epsilon (Agpat5)
4. Transport: PA(18:1(11Z)/18:1(9Z)) [Mitochondrial Outer Membrane] => PA(18:1(11Z)/18:1(9Z)) [Mitochondrial Inner Membrane]
5. Cytidine triphosphate + PA(18:1(11Z)/18:1(9Z)) => CDP-DG(18:1(11Z)/18:1(9Z)) + Pyrophosphate; catalysed by Phosphatidate cytidylyltransferase 2 (Cds2); EC 2.7.7.41
6. CDP-DG(18:1(11Z)/18:1(9Z)) + Glycerol 3-phosphate => Cytidine monophosphate + PGP(18:1(11Z)/18:1(9Z)); catalysed by CDP-diacylglycerol--glycerol-3-phosphate 3-phosphatidyltransferase, mitochondrial (Pgs1); EC 2.7.8.5
7. PGP(18:1(11Z)/18:1(9Z)) + Water => PG(18:1(11Z)/18:1(9Z)) + Phosphate; catalysed by Phosphatidylglycerophosphatase and protein-tyrosine phosphatase 1 (Ptpmt1)
8. CDP-DG(18:2(9Z,12Z)/18:0) + PG(18:1(11Z)/18:1(9Z)) => Cytidine monophosphate + CL(18:1(11Z)/18:1(9Z)/18:2(9Z,12Z)/18:0); catalysed by Cardiolipin synthase (CMP-forming) (Crls1)

Linked pathways
Glycolysis via Dihydroxyacetone phosphate